Sulfur metabolism in Raoultella ornithinolytica B6
Subsystem of Path2Models BMID000000142584, a genome-scale metabolic model of Raoultella ornithinolytica B6. It holds 13 reactions and 12 genes.
The model assigns no subsystems; reactions are grouped by the KEGG pathway of their KEGG reaction, so a group may be only a fragment of its pathway. Arrows are two-way because the pipeline did not curate directions.

1. O3-acetyl-L-serine:hydrogen-sulfide 2-amino-2-carboxyethyltransferase (MNXR30965_i), EC 2.5.1.47, 2.5.1.49, 2.5.1.65, 4.2.99.8
   acetate + L-cysteine zwitterion <=> O-acetyl-L-serine zwitterion + hydrogen sulfide  (intracellular)
   Genes: RORB6_00640 or RORB6_00685 or RORB6_13175
   KEGG R00897

2. acetyl-CoA:L-serine O-acetyltransferase (MNXR4808_i), EC 2.3.1.30
   CoA + O-acetyl-L-serine zwitterion <=> acetyl-CoA(4-) + L-serine  (intracellular)
   Genes: RORB6_19495
   KEGG R00586

3. hydrogen-sulfide:NADP+ oxidoreductase (MNXR32737_i), EC 1.8.1.2, 1.8.2.2
   3 H2O + 3 NADP(+) + hydrogen sulfide <=> 3 H(+) + 3 NADPH + HSO(3)(-)  (intracellular)
   Genes: RORB6_23710 or RORB6_23715
   KEGG R00858

4. Taurine, 2-oxoglutarate:O2 oxidoreductase (sulfite-forming) (MNXR4987_i), EC 1.14.11.17
   CO(2) + ammonioacetaldehyde + succinate(2-) + HSO(3)(-) <=> 2-oxoglutarate + taurine + dioxygen  (intracellular)
   Genes: RORB6_13680
   KEGG R05320

5. adenosine 3',5'-bisphosphate,sulfite:oxidized-thioredoxin oxidoreductase (3'-phosphoadenosine-5'-phosphosulfate -forming) (MNXR4102_i), EC 1.8.4.8
   H(+) + thioredoxin disulfide + adenosine 3',5'-bisphosphate + HSO(3)(-) <=> thioredoxin + 3'-phosphoadenosine-5'-phosphosulfate  (intracellular)
   Genes: RORB6_23720
   KEGG R02021

6. ATP:adenylylsulfate 3'-phosphotransferase (MNXR513_i), EC 2.7.1.25
   H(+) + 3'-phosphoadenosine-5'-phosphosulfate + ADP <=> adenosine 5'-phosphosulfate + ATP  (intracellular)
   Genes: RORB6_23745 or RORB6_16515
   KEGG R00509

7. ATP:sulfate adenylyltransferase (MNXR4764_i), EC 2.7.7.4
   H(+) + ATP + sulfate <=> diphosphate(3-) + adenosine 5'-phosphosulfate  (intracellular)
   Genes: RORB6_23735
   KEGG R00529

8. 3'-Phospho-5'-adenylyl sulfate 3'-phosphohydrolase (MNXR966_i), EC 3.1.3.7
   H2O + 3'-phosphoadenosine-5'-phosphosulfate <=> adenosine 5'-phosphosulfate + phosphate  (intracellular)
   Genes: RORB6_16515 or RORB6_23745
   KEGG R00508

9. ADP:sulfate adenylyltransferase (MNXR4859_i), EC 2.7.7.5
   H(+) + sulfate + ADP <=> adenosine 5'-phosphosulfate + phosphate  (intracellular)
   Genes: RORB6_23735
   KEGG R00530

10. Adenylylsulfate sulfohydrolase (MNXR5457_i), EC 3.6.2.1
   H2O + adenosine 5'-phosphosulfate <=> 2 H(+) + AMP + sulfate  (intracellular)
   Genes: RORB6_23735
   KEGG R00531

11. Hydrogen-sulfide:ferredoxin oxidoreductase (MNXR56739_i), EC 1.8.7.1
   8 H(+) + 3 reduced ferredoxin + HSO(3)(-) <=> 3 oxidized ferredoxin + 3 H2O + hydrogen sulfide  (intracellular)
   Genes: RORB6_23710 or RORB6_23715
   KEGG R00859

12. hydrogen-sulfide:acceptor oxidoreductase (MNXR56720_i), EC 1.8.99.1
   3 H2O + hydrogen sulfide + an oxidized electron acceptor <=> 6 H(+) + AH2 + HSO(3)(-)  (intracellular)
   Genes: RORB6_23710 or RORB6_23715
   KEGG R00861

13. Succinyl-CoA:L-homoserine O-succinyltransferase (MNXR3051_i), EC 2.3.1.46
   CoA + O-succinyl-L-homoserinate(1-) <=> L-homoserine zwitterion + succinyl-CoA(5-)  (intracellular)
   Genes: RORB6_17490
   KEGG R01777

Genes: RORB6_23735, RORB6_23745, RORB6_16515, RORB6_00640, RORB6_00685, RORB6_13175, RORB6_19495, RORB6_17490, RORB6_13680, RORB6_23720, RORB6_23710, RORB6_23715